Lipids in an organism or community that the file does not name
Subsystem of SRR9274739.asm1 (Gibbons-Lab/2021_microbiome_course_data), a genome-scale metabolic model of an organism or community that the file does not name. It holds 7 reactions and 7 genes.
The model file names no subsystems; reactions are grouped by the subsystem or pathway that their identifiers have in BiGG, VMH, KEGG or MetaCyc, so a group may be only a fragment of its pathway.

1. Acyl CoA dehydrogenase  decanoyl CoA (ACOAD4_1), EC 1.3.99.3
   Decanoyl CoA + Nicotinamide adenine dinucleotide ⇌ Trans-Dec-2-enoyl-CoA + H+ + Nicotinamide adenine dinucleotide - reduced  (cytosol)
   Genes: k141_143_34

2. Acyl CoA dehydrogenase  dodecanoyl CoA (ACOAD5_1)
   Dodecanoyl CoA n C120CoA + Nicotinamide adenine dinucleotide ⇌ H+ + Nicotinamide adenine dinucleotide - reduced + Trans Dodec 2 enoyl CoA  (cytosol)
   Genes: k141_143_34

3. 3 hydroxyacyl CoA dehydratase  3 hydroxydodecanoyl CoA (ECOAH5_1), EC 4.2.1.17, 4.2.1.74
   (S)-3-Hydroxydodecanoyl-CoA ⇌ H2O + Trans Dodec 2 enoyl CoA  (cytosol)
   Genes: k141_27_36

4. Acyl-CoA dehydrogenase (hexadecanoyl-CoA) (ACOAD7)
   Nicotinamide adenine dinucleotide + Palmitoyl-CoA (n-C16:0CoA) ⇌ H+ + Trans-Hexadec-2-enoyl-CoA + Nicotinamide adenine dinucleotide - reduced  (cytosol)
   Genes: k141_143_34

5. 3 hydroxyacyl CoA dehydratase  3 hydroxybutanoyl CoA (ECOAH1_1), EC 4.2.1.150, 4.2.1.17, 4.2.1.55
   S 3 Hydroxybutyryl CoA ⇌ Crotonoyl-CoA + H2O  (cytosol)
   Genes: k141_27_36

6. 3 hydroxyacyl CoA dehydrogenase (HACOADr)
   3-Hydroxy-2-methylpropanoate + Nicotinamide adenine dinucleotide → H+ + S Methylmalonate semialdehyde + Nicotinamide adenine dinucleotide - reduced  (cytosol)

7. B-ketoacyl synthetase (n-C14:0) (KAS2), EC 2.3.1.41
   Acetyl-CoA + 17 H+ + 6 Malonyl CoA + 12 Nicotinamide adenine dinucleotide phosphate - reduced → 6 CO2 + 7 Coenzyme A + 5 H2O + 12 Nicotinamide adenine dinucleotide phosphate + Tetradecanoate (n-C14:0)  (cytosol)
   Genes: (k141_163_23 and k141_33_3 and k141_5_152 and k141_64_34) or (k141_100_8 and k141_163_23 and k141_33_3 and k141_5_152 and k141_64_34)

Genes: k141_143_34, k141_27_36, k141_163_23, k141_33_3, k141_5_152, k141_64_34, k141_100_8